One subsystem of Path2Models BMID000000142277, a genome-scale metabolic model of Lactococcus lactis subsp. cremoris UC509.9: 10 reactions and 9 genes.
The model assigns no subsystems; reactions are grouped by the KEGG pathway of their KEGG reaction, so a group may be only a fragment of its pathway. Arrows are two-way because the pipeline did not curate directions.

1. 1-(5-phospho-D-ribosyl)-ATP:diphosphate phospho-alpha-D-ribosyl-transferase, EC 2.4.2.17
   ATP + 5-phosphoribosyl diphosphate ⇌ diphosphate(3-) + 1-(5-phospho-D-ribosyl)-ATP  (intracellular)
   Genes: uc509_1214

2. Phosphoribosyl-ATP pyrophosphohydrolase, EC 3.6.1.31
   H(+) + diphosphate(3-) + 1-(5-phosphoribosyl)-5'-AMP ⇌ 1-(5-phospho-D-ribosyl)-ATP + H2O  (intracellular)
   Genes: uc509_1223

3. 5-Amino-2-oxopentanoate:2-oxoglutarate aminotransferase, EC 2.6.1.9
   3-(imidazol-4-yl)-2-oxopropyl phosphate(2-) + L-glutamate ⇌ L-histidinol phosphate(1-) + 2-oxoglutarate  (intracellular)
   Genes: uc509_1213

4. L-Histidinol-phosphate phosphohydrolase, EC 3.1.3.15
   L-histidinol(1+) + phosphate ⇌ L-histidinol phosphate(1-) + H2O  (intracellular)
   Genes: uc509_1224

5. D-erythro-1-(Imidazol-4-yl)glycerol 3-phosphate hydro-lyase, EC 4.2.1.19
   3-(imidazol-4-yl)-2-oxopropyl phosphate(2-) + H2O ⇌ D-erythro-1-(imidazol-4-yl)glycerol 3-phosphate(2-)  (intracellular)
   Genes: uc509_1218

6. R04558, EC 2.4.2.-, 4.1.3.-
   H(+) + D-erythro-1-(imidazol-4-yl)glycerol 3-phosphate(2-) + 5-amino-1-(5-phospho-D-ribosyl)imidazole-4-carboxamide(2-) + L-glutamate ⇌ 5-[(5-phospho-1-deoxy-D-ribulos-1-ylimino)methylamino]-1-(5-phospho-D-ribosyl)imidazole-4-carboxamide + L-glutamine zwitterion  (intracellular)
   Genes: uc509_1222 or uc509_1220

7. N-(5'-Phospho-D-ribosylformimino)-5-amino-1- (5''-phospho-D-ribosyl)-4-imidazolecarboxamide ketol-isomerase, EC 5.3.1.16
   1-(5-phospho-D-ribosyl)-5-[(5-phospho-D-ribosylamino)methylideneamino]imidazole-4-carboxamide(4-) ⇌ 5-[(5-phospho-1-deoxy-D-ribulos-1-ylimino)methylamino]-1-(5-phospho-D-ribosyl)imidazole-4-carboxamide  (intracellular)
   Genes: uc509_1221

8. 1-(5-phospho-D-ribosyl)-AMP 1,6-hydrolase, EC 3.5.4.19
   1-(5-phospho-D-ribosyl)-5-[(5-phospho-D-ribosylamino)methylideneamino]imidazole-4-carboxamide(4-) ⇌ 1-(5-phosphoribosyl)-5'-AMP + H2O  (intracellular)
   Genes: uc509_1223

9. L-histidinal:NAD+ oxidoreductase, EC 1.1.1.23
   H2O + L-histidinal + NAD(+) ⇌ 2 H(+) + NADH(2-) + L-histidine zwitterion  (intracellular)
   Genes: uc509_1217

10. L-Histidinol:NAD+ oxidoreductase, EC 1.1.1.23
   H(+) + NADH(2-) + L-histidinal ⇌ L-histidinol(1+) + NAD(+)  (intracellular)
   Genes: uc509_1217

Genes: uc509_1214, uc509_1217, uc509_1224, uc509_1213, uc509_1218, uc509_1221, uc509_1223, uc509_1222, uc509_1220

Subsystem: Histidine metabolism